# Cardiolipin Biosynthesis CL(22:5(4Z,7Z,10Z,13Z,16Z)/14:0/18:2(9Z,12Z)/18:2(9Z,12Z)) (SMP0308343)

Organism: Mus musculus
Category: Metabolite Pathway / Metabolic

## Description
Cardiolipin (CL) is an important component of the inner mitochondrial membrane where it constitutes about 20% of the total lipid composition. It is essential for the optimal function of numerous enzymes that are involved in mitochondrial energy metabolism (Wikipedia). Cardiolipin biosynthesis occurs mainly in the mitochondria, but there also exists an alternative synthesis route for CDP-diacylglycerol that takes place in the endoplasmic reticulum. This second route may supplement this pathway. All membrane-localized enzymes are coloured dark green in the image. First, dihydroxyacetone phosphate (or glycerone phosphate) from glycolysis is used by the cytosolic enzyme glycerol-3-phosphate dehydrogenase [NAD(+)] to synthesize sn-glycerol 3-phosphate. Second, the mitochondrial outer membrane enzyme glycerol-3-phosphate acyltransferase esterifies an acyl-group to the sn-1 position of sn-glycerol 3-phosphate to form 1-acyl-sn-glycerol 3-phosphate (lysophosphatidic acid or LPA). Third, the enzyme 1-acyl-sn-glycerol-3-phosphate acyltransferase converts LPA into phosphatidic acid (PA or 1,2-diacyl-sn-glycerol 3-phosphate) by esterifying an acyl-group to the sn-2 position of the glycerol backbone. PA is then transferred to the inner mitochondrial membrane to continue cardiolipin synthesis. Fourth, magnesium-dependent phosphatidate cytidylyltransferase catalyzes the conversion of PA into CDP-diacylglycerol. Fifth, CDP-diacylglycerol--glycerol-3-phosphate 3-phosphatidyltransferase synthesizes phosphatidylglycerophosphate (PGP). Sixth, phosphatidylglycerophosphatase and protein-tyrosine phosphatase dephosphorylates PGP to form phosphatidylglycerol (PG). Last, cardiolipin synthase catalyzes the synthesis of cardiolipin by transferring a phosphatidyl group from a second CDP-diacylglycerol to PG. It requires a divalent metal cation cofactor.

## References
PMID 3027100, PMID 3755721, PMID 3015943, PMID 1721057, PMID 16682971, PMID 16141072